Path2Models BMID000000141071: Aflatoxin biosynthesis
Organism: Corynebacterium efficiens (strain DSM 44549 / YS-314 / AJ 12310 / JCM 11189 / NBRC 100395)
1 reaction and 2 genes.
The model assigns no subsystems; reactions are grouped by the KEGG pathway of their KEGG reaction, so a group may be only a fragment of its pathway. Arrows are two-way because the pipeline did not curate directions.

1. Acetyl-CoA:carbon-dioxide ligase (ADP-forming), EC 6.4.1.2
   H(+) + malonyl-CoA(5-) + ADP + phosphate ⇌ acetyl-CoA(4-) + ATP + bicarbonate  (intracellular)
   Genes: CE0907 or CE0719

Genes: CE0907, CE0719